iECs_1301 (pascalaldo/bigg_models_data): Alternate Carbon Metabolism
Organism: an organism or community that the file does not name
174 reactions and 148 genes.

1. 3-hydroxycinnamate hydroxylase (3HCINNMH), EC 1.14.13.127
   NADH + 3-hydroxycinnamic acid + H+ + O2 -> NAD+ + 2,3-dihydroxicinnamic acid + H2O  (cytosol)
   Genes: ECs0402

2. 2,3-dihydroxycinnamate 1,2-dioxygenase (DHCINDO), EC 1.13.11.16
   2,3-dihydroxicinnamic acid + O2 -> H+ + 2-hydroxy-6-ketononatrienedioate  (cytosol)
   Genes: ECs0403

3. 2-hydroxy-6-ketononotrienedioate hydrolase (HKNTDH), EC 3.7.1.14
   2-hydroxy-6-ketononatrienedioate + H2O -> 2-Oxopent-4-enoate + H+ + Fumarate  (cytosol)
   Genes: ECs0404

4. 2-oxopent-4-enoate hydratase (OP4ENH), EC 4.2.1.80
   2-Oxopent-4-enoate + H2O -> 4-Hydroxy-2-oxopentanoate  (cytosol)
   Genes: ECs0405

5. 4-hydroxy-2-oxopentanoate aldolase (HOPNTAL), EC 4.1.2, 4.1.2.n4, 4.1.3.39
   4-Hydroxy-2-oxopentanoate -> Acetaldehyde + Pyruvate  (cytosol)
   Genes: ECs0407

6. aldehyde dehydrogenase (acetaldehyde, NAD) (ALDD2x), EC 1.2.1.3, 1.2.1.5
   NAD+ + Acetaldehyde + H2O -> Acetate + NADH + 2 H+  (cytosol)
   Genes: ECs1877

7. aldehyde dehydrogenase (acetaldehyde, NADP) (ALDD2y), EC 1.2.1.-, 1.2.1.4, 1.2.1.5
   NADP+ + Acetaldehyde + H2O -> Acetate + 2 H+ + NADPH  (cytosol)
   Genes: ECs4464

8. methylisocitrate lyase (MCITL2), EC 4.1.3.30
   methylisocitrate <-> Succinate + Pyruvate  (cytosol)
   Genes: ECs0385

9. 2-dehydro-3-deoxy-6-phosphogalactonate aldolase (DDPGALA), EC 4.1.2.21, 4.1.2.55
   2-Dehydro-3-deoxy-D-galactonate 6-phosphate <-> Pyruvate + Glyceraldehyde 3-phosphate  (cytosol)

10. Tagatose-bisphosphate aldolase (TGBPA), EC 4.1.2.40
   D-Tagatose 1,6-biphosphate <-> Glyceraldehyde 3-phosphate + Dihydroxyacetone phosphate  (cytosol)
   Genes: (ECs4010 and ECs4017) or (ECs2898 and ECs2899)

11. L-fuculose 1-phosphate aldolase (FCLPA), EC 4.1.2.17
   L-Fuculose 1-phosphate <-> Dihydroxyacetone phosphate + L-Lactaldehyde  (cytosol)
   Genes: ECs3660

12. glycerol-3-phosphate dehydrogenase (NADP) (G3PD2), EC 1.1.1.94
   NADP+ + Glycerol 3-phosphate <-> H+ + NADPH + Dihydroxyacetone phosphate  (cytosol)
   Genes: ECs4486

13. Rhamnulose-1-phosphate aldolase (RMPA), EC 4.1.2.19
   L-Rhamnulose 1-phosphate <-> Dihydroxyacetone phosphate + L-Lactaldehyde  (cytosol)
   Genes: ECs4829

14. lactaldehyde dehydrogenase (LCADi), EC 1.2.1.22
   NAD+ + L-Lactaldehyde + H2O -> NADH + 2 H+ + L-Lactate  (cytosol)
   Genes: ECs2021

15. lacaldehyde reductase (S-propane-1,2-diol forming) (LCARS), EC 1.1.1.77
   NADH + H+ + L-Lactaldehyde <-> NAD+ + (S)-Propane-1,2-diol  (cytosol)
   Genes: ECs3659

16. Propanoyl-CoA: succinate CoA-transferase (PPCSCT), EC 2.8.3.1
   Succinate + Propanoyl-CoA -> Succinyl-CoA + Propionate (n-C3:0)  (cytosol)
   Genes: ECs3790

17. acetate-CoA ligase (ADP-forming) (ACCOAL), EC 6.2.1.13
   CoA + Propionate (n-C3:0) + ATP -> Phosphate + Propanoyl-CoA + ADP  (cytosol)
   Genes: ECs5051

18. 2-methylcitrate synthase (MCITS), EC 2.3.3.5
   Oxaloacetate + Propanoyl-CoA + H2O -> 2-Methylcitrate + CoA + H+  (cytosol)
   Genes: ECs0386

19. 2-methylcitrate dehydratase (MCITD), EC 4.2.1.79
   2-Methylcitrate -> cis-2-Methylaconitate + H2O  (cytosol)
   Genes: ECs0387

20. 2-methylisocitrate dehydratase (MICITDr), EC 4.2.1.99
   cis-2-Methylaconitate + H2O <-> methylisocitrate  (cytosol)
   Genes: ECs0122

21. Phosphate acetyltransferase (PTA2), EC 2.3.1.222, 2.3.1.8
   Phosphate + Propanoyl-CoA -> CoA + Propanoyl phosphate  (cytosol)
   Genes: ECs3181

22. Propionate kinase (PPAKr), EC 2.7.2.15
   Propanoyl phosphate + ADP <-> Propionate (n-C3:0) + ATP  (cytosol)
   Genes: ECs3995

23. Methylmalonyl-CoA mutase (MMM)
   Succinyl-CoA -> (S)-Methylmalonyl-CoA  (cytosol)
   Genes: ECs3787

24. Methylmalonyl-CoA decarboxylase (MMCD), EC 4.1.1.41, 4.1.1.9
   (S)-Methylmalonyl-CoA + H+ -> Propanoyl-CoA + CO2  (cytosol)
   Genes: ECs3789

25. Methylmalonyl CoA mutase (MMM2), EC 5.4.99.2
   Succinyl-CoA -> R Methylmalonyl CoA  (cytosol)
   Genes: ECs3787

26. 3-(3-hydroxy-phenyl)propionate hydroxylase (3HPPPNH), EC 1.14.13.127
   NADH + H+ + O2 + 3-(3-hydroxy-phenyl)propionate -> NAD+ + 3-(2,3-Dihydroxyphenyl)propanoate + H2O  (cytosol)
   Genes: ECs0402

27. 2,3-dihydroxypheylpropionate 1,2-dioxygenase (HPPPNDO), EC 1.13.11.16
   3-(2,3-Dihydroxyphenyl)propanoate + O2 -> H+ + 2-Hydroxy-6-oxonona-2,4-diene-1,9-dioate  (cytosol)
   Genes: ECs0403

28. 2-hydroxy-6-ketonona-2,4-dienedioic acid hydrolase (HKNDDH), EC 3.7.1.14
   2-Hydroxy-6-oxonona-2,4-diene-1,9-dioate + H2O -> 2-Oxopent-4-enoate + Succinate + H+  (cytosol)
   Genes: ECs0404

29. arabinose-5-phosphate isomerase (A5PISO), EC 5.3.1.13
   D-Ribulose 5-phosphate <-> D-Arabinose 5-phosphate  (cytosol)
   Genes: ECs4076 or ECs3564

30. alpha-amylase (AAMYL)
   1,4-alpha-D-glucan -> Maltohexaose  (cytosol)
   Genes: ECs2666

31. Amylomaltase (maltohexaose) (AMALT4), EC 2.4.1.25
   Maltohexaose + Maltose -> D-Glucose + Maltoheptaose  (cytosol)
   Genes: ECs4258

32. D-glucose O-acetyltransferase (GLCATr), EC 2.3.1.79
   D-Glucose + Acetyl-CoA <-> CoA + 6-Acetyl-D-glucose  (cytosol)
   Genes: ECs0512

33. xylose isomerase (XYLI2), EC 5.3.1.5
   D-Glucose <-> D-Fructose  (cytosol)
   Genes: ECs4448

34. hexokinase (D-fructose:ATP) (HEX7), EC 2.7.1.1, 2.7.1.4
   D-Fructose + ATP -> H+ + D-Fructose 6-phosphate + ADP  (cytosol)
   Genes: ECs0444

35. D-fructose 6-phosphate phosphatase (F6PP)
   D-Fructose 6-phosphate + H2O -> D-Fructose + Phosphate  (cytosol)
   Genes: ECs0899

36. mannitol-1-phosphate 5-dehydrogenase (M1PD), EC 1.1.1.17
   NAD+ + D-Mannitol 1-phosphate <-> NADH + H+ + D-Fructose 6-phosphate  (cytosol)
   Genes: ECs4476

37. mannose-6-phosphate isomerase (MAN6PI), EC 5.3.1.8
   D-Mannose 6-phosphate <-> D-Fructose 6-phosphate  (cytosol)
   Genes: ECs2319

38. sorbitol-6-phosphate dehydrogenase (SBTPD), EC 1.1.1.140
   D-Sorbitol 6-phosphate + NAD+ <-> D-Fructose 6-phosphate + H+ + NADH  (cytosol)
   Genes: ECs3561

39. Maltodextrin glucosidase (maltoheptaose) (MLTG5), EC 3.2.1.20
   Maltoheptaose + H2O -> D-Glucose + Maltohexaose  (cytosol)
   Genes: ECs0453

40. Maltodextrin glucosidase (maltohexaose) (MLTG4), EC 3.2.1.20
   Maltohexaose + H2O -> D-Glucose + Maltopentaose  (cytosol)
   Genes: ECs0453

41. Amylomaltase (maltopentaose) (AMALT3), EC 2.4.1.25
   Maltose + Maltopentaose -> D-Glucose + Maltohexaose  (cytosol)
   Genes: ECs4258

42. Maltodextrin phosphorylase (maltohexaose) (MLTP2), EC 2.4.1.1
   Phosphate + Maltohexaose <-> Maltopentaose + D-Glucose 1-phosphate  (cytosol)
   Genes: ECs4259

43. Maltodextrin phosphorylase (maltopentaose) (MLTP1), EC 2.4.1.1
   Phosphate + Maltopentaose <-> D-Glucose 1-phosphate + Maltotetraose  (cytosol)
   Genes: ECs4259

44. Maltodextrin phosphorylase (maltoheptaose) (MLTP3), EC 2.4.1.1
   Phosphate + Maltoheptaose <-> Maltohexaose + D-Glucose 1-phosphate  (cytosol)
   Genes: ECs4259

45. phosphoglucomutase (PGMT), EC 5.4.2.2, 5.4.2.5, 5.4.2.8
   D-Glucose 1-phosphate <-> D-Glucose 6-phosphate  (cytosol)
   Genes: ECs3552 or ECs0719

46. Fructoselysine phosphate deglycase (FRULYSDG)
   fructoselysine Phosphate + H2O <-> D-Glucose 6-phosphate + L-Lysine  (cytosol)
   Genes: ECs4222

47. alpha,alpha-trehalose-phosphate synthase (UDP-forming) (TRE6PS), EC 2.4.1.15
   D-Glucose 6-phosphate + UDPglucose -> UDP + H+ + alpha,alpha'-Trehalose 6-phosphate  (cytosol)
   Genes: ECs2604

48. trehalose-6-phosphate hydrolase (TRE6PH), EC 3.2.1.122, 3.2.1.93
   alpha,alpha'-Trehalose 6-phosphate + H2O -> D-Glucose 6-phosphate + D-Glucose  (cytosol)
   Genes: ECs5216

49. trehalose-phosphatase (TRE6PP), EC 3.1.3.12
   alpha,alpha'-Trehalose 6-phosphate + H2O -> Phosphate + Trehalose  (cytosol)
   Genes: ECs2605

50. alpha,alpha-trehalase (TREH), EC 3.2.1.28
   Trehalose + H2O -> 2 D-Glucose  (cytosol)
   Genes: ECs4399

51. UDPglucose--hexose-1-phosphate uridylyltransferase (UGLT), EC 2.7.7.12
   UDPglucose + alpha-D-Galactose 1-phosphate <-> UDPgalactose + D-Glucose 1-phosphate  (cytosol)
   Genes: ECs0786

52. UDPglucose 4-epimerase (UDPG4E), EC 5.1.3.2
   UDPglucose <-> UDPgalactose  (cytosol)
   Genes: ECs0787

53. Amylomaltase (maltotetraose) (AMALT2), EC 2.4.1.25
   Maltotetraose + Maltose -> D-Glucose + Maltopentaose  (cytosol)
   Genes: ECs4258

54. Maltodextrin glucosidase (maltopentaose) (MLTG3), EC 3.2.1.20, 3.2.1.74
   Maltopentaose + H2O -> D-Glucose + Maltotetraose  (cytosol)
   Genes: ECs0453

55. Maltodextrin glucosidase (maltotetraose) (MLTG2)
   Maltotetraose + H2O -> D-Glucose + Maltotriose  (cytosol)
   Genes: ECs0453

56. Amylomaltase (maltotriose) (AMALT1), EC 2.4.1.25
   Maltotriose + Maltose -> D-Glucose + Maltotetraose  (cytosol)
   Genes: ECs4258

57. Maltodextrin glucosidase (maltotriose) (MLTG1), EC 3.2.1.20
   Maltotriose + H2O -> D-Glucose + Maltose  (cytosol)
   Genes: ECs0453

58. maltose O-acetyltransferase (MALTATr), EC 2.3.1.79
   Acetyl-CoA + Maltose <-> CoA + Acetyl-maltose  (cytosol)
   Genes: ECs0512

59. alpha-amylase (periplasm) (AAMYLpp)
   1,4-alpha-D-glucan -> Maltohexaose  (periplasm)
   Genes: ECs4454

60. Arbutin 6-phosphate glucohydrolase (AB6PGH), EC 3.2.1.86
   H2O + Arbutin 6-phosphate -> D-Glucose 6-phosphate + Hydroquinone  (cytosol)
   Genes: ECs3773

61. N-acetylmuramate 6-phosphate hydrolase (ACM6PH), EC 4.2.1.126
   N-acetylmuramate 6-phosphate + H2O -> D-Lactate + N-Acetyl-D-glucosamine 6-phosphate  (cytosol)
   Genes: ECs3299

62. N-acetylglucosamine-6-phosphate deacetylase (AGDC), EC 3.5.1.25
   N-Acetyl-D-glucosamine 6-phosphate + H2O -> Acetate + D-Glucosamine 6-phosphate  (cytosol)
   Genes: ECs0707

63. glucosamine-6-phosphate deaminase (G6PDA), EC 3.5.99.6
   D-Glucosamine 6-phosphate + H2O -> D-Fructose 6-phosphate + Ammonium  (cytosol)
   Genes: ECs0708

64. N-acetylmannosamine 6-phosphate epimerase (AMANAPEr), EC 5.1.3.9
   N-Acetyl-D-mannosamine 6-phosphate <-> N-Acetyl-D-glucosamine 6-phosphate  (cytosol)
   Genes: ECs4096

65. N-Acetylneuraminate lyase (ACNML), EC 4.1.3.3
   N-Acetylneuraminate -> N-Acetyl-D-mannosamine + Pyruvate  (cytosol)
   Genes: ECs4098

66. N-acetyl-D-mannosamine kinase (AMANK), EC 2.7.1.60
   N-Acetyl-D-mannosamine + ATP -> H+ + N-Acetyl-D-mannosamine 6-phosphate + ADP  (cytosol)
   Genes: ECs4095

67. adenosine hydrolase (ADNUC), EC 3.2.2.1, 3.2.2.7, 3.2.2.8
   Adenosine + H2O -> Adenine + D-Ribose  (cytosol)
   Genes: ECs0033

68. ribokinase (RBK), EC 2.7.1.15
   ATP + D-Ribose -> alpha-D-Ribose 5-phosphate + H+ + ADP  (cytosol)
   Genes: ECs4694

69. phosphopentomutase (PPM), EC 5.4.2, 5.4.2.2, 5.4.2.7
   alpha-D-Ribose 1-phosphate <-> alpha-D-Ribose 5-phosphate  (cytosol)
   Genes: ECs5342

70. ribose 5-phosphate phosphatase (R5PP)
   alpha-D-Ribose 5-phosphate + H2O -> Phosphate + D-Ribose  (cytosol)
   Genes: ECs0899

71. alcohol dehydrogenase (glycerol) (ALCD19), EC 1.1.1.21, 1.1.1.72
   NADH + D-Glyceraldehyde + H+ <-> NAD+ + Glycerol  (cytosol)
   Genes: ECs0411

72. Glycerol dehydrogenase (GLYCDx), EC 1.1.1.6
   NAD+ + Glycerol -> NADH + H+ + Dihydroxyacetone  (cytosol)
   Genes: ECs4874

73. Dihydroxyacetone phosphotransferase (DHAPT), EC 2.7.1.121
   Phosphoenolpyruvate + Dihydroxyacetone -> Dihydroxyacetone phosphate + Pyruvate  (cytosol)
   Genes: ECs1705 and ECs1704 and ECs1703 and ECs3287 and ECs3288

74. glycerol kinase (GLYK), EC 2.7.1.30
   Glycerol + ATP -> Glycerol 3-phosphate + H+ + ADP  (cytosol)
   Genes: ECs4851

75. glycerol-3-phosphatase (G3PT), EC 3.1.3.2, 3.1.3.21
   Glycerol 3-phosphate + H2O -> Phosphate + Glycerol  (cytosol)
   Genes: ECs0899

76. aldehyde dehydrogenase (propanal, NADP) (ALDD3y)
   Propanal + NADP+ + H2O -> Propionate (n-C3:0) + 2 H+ + NADPH  (cytosol)
   Genes: ECs4464

77. aldehyde dehydrogenase (butanal, NAD) (ALDD4)
   NAD+ + Butanal + H2O -> Butyrate (n-C4:0) + NADH + 2 H+  (cytosol)

78. allantoate amidohydrolase (ALLTAMH), EC 3.5.3.9
   2 H+ + 2 H2O + Allantoate -> (-)-Ureidoglycolate + 2 Ammonium + CO2  (cytosol)
   Genes: ECs0578

79. ureidoglycolate dehydrogenase (URDGLYCD), EC 1.1.1.154, 1.1.1.350
   (-)-Ureidoglycolate + NAD+ -> Oxalureate + NADH + H+  (cytosol)
   Genes: ECs0579

80. altronate hydrolase (ALTRH), EC 4.2.1.7
   D-Altronate -> 2-Dehydro-3-deoxy-D-gluconate + H2O  (cytosol)
   Genes: ECs3973

81. 2-dehydro-3-deoxygluconokinase (DDGLK), EC 2.7.1.178, 2.7.1.45
   2-Dehydro-3-deoxy-D-gluconate + ATP -> 2-Dehydro-3-deoxy-D-gluconate 6-phosphate + H+ + ADP  (cytosol)
   Genes: ECs4406

82. L-arabinose isomerase (ARAI), EC 5.3.1.4, 5.3.1.5
   L-Arabinose <-> L-Ribulose  (cytosol)
   Genes: ECs0066

83. L-ribulokinase (L-ribulose) (RBK_L1), EC 2.7.1.16
   L-Ribulose + ATP -> H+ + ADP + L-Ribulose 5-phosphate  (cytosol)
   Genes: ECs0067

84. L-ribulose-phosphate 4-epimerase (RBP4E), EC 5.1.3.4
   L-Ribulose 5-phosphate <-> D-Xylulose 5-phosphate  (cytosol)
   Genes: ECs5174 or ECs0065

85. L-ascorbate 6-phosphate lactonase (ASCBPL), EC 3.1.1, 3.1.1.-
   L-ascorbate-6-phosphate + H2O -> 3-keto-L-gulonate-6-phosphate + H+  (cytosol)
   Genes: ECs5168

86. 3-keto-L-gulonate 6-phosphate decarboxylase (KG6PDC), EC 4.1.1.85
   H+ + 3-keto-L-gulonate-6-phosphate -> CO2 + L-Xylulose 5-phosphate  (cytosol)
   Genes: ECs5172

87. L-xylulose 5-phosphate 3-epimerase (X5PL3E), EC 5.-.-.-, 5.1.3.22
   L-Xylulose 5-phosphate -> L-Ribulose 5-phosphate  (cytosol)
   Genes: ECs5173

88. Cinnamate dioxygenase (CINNDO), EC 1.14.12.19
   NADH + H+ + O2 + trans-Cinnamate -> NAD+ + cis-3-(3-carboxyethenyl)-3,5-cyclohexadiene-1,2-diol  (cytosol)
   Genes: ECs3404 and ECs3405 and ECs3406 and ECs3408

89. 2,3-dihydroxycinnamate dehydrogenase (DHCIND), EC 1.3.1.87
   NAD+ + cis-3-(3-carboxyethenyl)-3,5-cyclohexadiene-1,2-diol -> NADH + H+ + 2,3-dihydroxicinnamic acid  (cytosol)
   Genes: ECs3407

90. Cytidine hydrolase (CYTDH), EC 3.2.2.3, 3.2.2.8
   Cytidine + H2O -> D-Ribose + Cytosine  (cytosol)
   Genes: ECs3054 or ECs0690 or ECs0033

91. 2,3-diaminopropionate amonnia lyase (DAPAL), EC 4.3.1.15
   2,3-diaminopropionate + H2O -> Pyruvate + 2 Ammonium  (cytosol)
   Genes: ECs3744

92. diacetylchitobiose-6-phosphate hydrolase (DC6PH)
   diacetylchitobiose-6-phosphate + H2O -> N-Acetyl-D-glucosamine 6-phosphate + N-Acetyl-D-glucosamine  (cytosol)
   Genes: ECs2440

93. dihydropteridine reductase (DHPTDNR), EC 1.5.1.34
   3 H+ + 6,7-Dihydropteridine + NADPH <-> 5,6,7,8-tetrahydropteridine + NADP+  (cytosol)
   Genes: ECs0616 Closed in the default model.

94. dihydropteridine reductase (NADH) (DHPTDNRN), EC 1.5.1.34
   NADH + 3 H+ + 6,7-Dihydropteridine <-> NAD+ + 5,6,7,8-tetrahydropteridine  (cytosol)
   Genes: ECs0616 Closed in the default model.

95. 2,5-diketo-D-gluconate reductase (DKGLCNR1)
   2,5-diketo-D-gluconate + H+ + NADPH -> 2-Dehydro-L-gulonate + NADP+  (cytosol)
   Genes: ECs0203 or ECs3896

96. 2-Dehydro-L-gulonate reductase to gluconate (NADH) (2DGULRGx)
   NADH + 2-Dehydro-L-gulonate + H+ -> D-Gluconate + NAD+  (cytosol)
   Genes: ECs4438

97. gluconokinase (GNK), EC 2.7.1.12
   D-Gluconate + ATP -> H+ + 6-Phospho-D-gluconate + ADP  (cytosol)
   Genes: ECs4286

98. 2-Dehydro-L-gulonate reductase to gluconate (NADPH) (2DGULRGy)
   2-Dehydro-L-gulonate + H+ + NADPH -> D-Gluconate + NADP+  (cytosol)
   Genes: ECs4438

99. 2-dehydro-L-gulonate reductase (NADH) (2DGULRx)
   NADH + 2-Dehydro-L-gulonate + H+ -> NAD+ + L-Idonate  (cytosol)
   Genes: ECs4438

100. 2-dehydro-L-gulonate reductase (NADPH) (2DGULRy)
   2-Dehydro-L-gulonate + H+ + NADPH -> NADP+ + L-Idonate  (cytosol)
   Genes: ECs4438

101. 2,5-diketo-D-gluconate reductase (NADH) (DKGLCNR2x)
   NADH + 2,5-diketo-D-gluconate + H+ -> 5-Dehydro-D-gluconate + NAD+  (cytosol)
   Genes: ECs4438

102. 2,5-diketo-D-gluconate reductase (NADPH) (DKGLCNR2y), EC 1.1.1, 1.1.1.215
   2,5-diketo-D-gluconate + H+ + NADPH -> 5-Dehydro-D-gluconate + NADP+  (cytosol)
   Genes: ECs4438

103. D(-)-tartrate dehydratase (DTARTD), EC 4.2.1.81
   D-tartrate -> Oxaloacetate + H2O  (cytosol)
   Genes: ECs2318

104. L-fucose isomerase (FCI), EC 5.3.1.3
   L-Fucose <-> L-fuculose  (cytosol)
   Genes: ECs3662

105. L-fuculokinase (FCLK), EC 2.7.1.51
   L-fuculose + ATP -> H+ + L-Fuculose 1-phosphate + ADP  (cytosol)
   Genes: ECs3663

106. fructose-1-phosphate kinase (FRUK), EC 2.7.1.56
   D-Fructose 1-phosphate + ATP -> D-Fructose 1,6-bisphosphate + H+ + ADP  (cytosol)
   Genes: ECs3060

107. fructoselysine 3-epimerase (FRULYSE)
   psicoselysine <-> fructoselysine  (cytosol)
   Genes: ECs4223

108. Fructoselysine Kinase (FRULYSK)
   fructoselysine + ATP -> fructoselysine Phosphate + H+ + ADP  (cytosol)
   Genes: ECs4224

109. glycerol-2-phosphate phosphatase (G2PP), EC 3.1.3.19
   Glycerol 2-phosphate + H2O -> Phosphate + Glycerol  (cytosol)
   Genes: ECs3399

110. glycerol 2-phosphate phosphatase (periplasmic) (G2PPpp), EC 3.1.3.19
   H2O + Glycerol 2-phosphate -> Glycerol + Phosphate  (periplasm)
   Genes: ECs5037

111. galactarate dehydratase (GALCTD), EC 4.2.1.42
   D-Galactarate -> 5-Dehydro-4-deoxy-D-glucarate + H2O  (cytosol)
   Genes: ECs4006

112. 5-dehydro-4-deoxyglucarate aldolase (GLCRAL), EC 4.1.2.20
   5-Dehydro-4-deoxy-D-glucarate -> 2-Hydroxy-3-oxopropanoate + Pyruvate  (cytosol)
   Genes: ECs4004

113. hydroxypyruvate isomerase (HPYRI), EC 5.3.1.22
   Hydroxypyruvate <-> 2-Hydroxy-3-oxopropanoate  (cytosol)
   Genes: ECs0569

114. tartronate semialdehyde reductase (TRSARr), EC 1.1.1, 1.1.1.60
   2-Hydroxy-3-oxopropanoate + NADH + H+ <-> NAD+ + (R)-Glycerate  (cytosol)
   Genes: ECs0570 or ECs4003

115. L-galactonate oxidoreductase (GALCTLO), EC 1.1.1.
   L-Galactonate + NAD+ -> NADH + H+ + D-Tagaturonate  (cytosol)
   Genes: ECs5318

116. glucuronate isomerase (D-galacturonate) (GUI2), EC 5.3.1.12
   D-Galacturonate <-> D-Tagaturonate  (cytosol)
   Genes: ECs3974

117. tagaturonate reductase (TAGURr), EC 1.1.1.58
   NAD+ + D-Altronate <-> NADH + H+ + D-Tagaturonate  (cytosol)
   Genes: ECs2128

118. aldose-1-epimerase (GALM2pp), EC 5.1.3.3
   beta D-Galactose -> D-Galactose  (periplasm)
   Genes: ECs0784

119. a-galactosidase (melibiose) (GALS3), EC 3.2.1.22
   Melibiose + H2O -> D-Glucose + D-Galactose  (cytosol)
   Genes: ECs5101

120. galactokinase (GALKr), EC 2.7.1.6
   D-Galactose + ATP <-> alpha-D-Galactose 1-phosphate + H+ + ADP  (cytosol)
   Genes: ECs2850 or ECs0785

121. glucarate dehydratase (GLCRD), EC 4.2.1.40
   D-Glucarate -> 5-Dehydro-4-deoxy-D-glucarate + H2O  (cytosol)
   Genes: ECs3648 or ECs3647

122. Galactitol-1-phosphate dehydrogenase (GLTPD), EC 1.1.1.251, 1.1.1.
   NAD+ + Galactitol 1-phosphate <-> NADH + H+ + D-Tagatose 6-phosphate  (cytosol)
   Genes: ECs2894

123. Phosphofructokinase (PFK_2), EC 2.7.1.11, 2.7.1.144, 2.7.1.56
   D-Tagatose 6-phosphate + ATP -> D-Tagatose 1,6-biphosphate + H+ + ADP  (cytosol)
   Genes: ECs4841

124. glucuronate isomerase (D-glucuronate) (GUI1), EC 5.3.1.12
   D-Glucuronate <-> D-Fructuronate  (cytosol)
   Genes: ECs3974

125. Mannonate oxidoreductase (MANAO), EC 1.1.1.57
   NAD+ + D-Mannonate <-> NADH + H+ + D-Fructuronate  (cytosol)
   Genes: ECs5282

126. Hydroxypyruvate reductase (NADH) (HPYRRx), EC 1.1.1.26, 1.1.1.29, 1.1.1.81
   NADH + H+ + Hydroxypyruvate -> NAD+ + (R)-Glycerate  (cytosol)
   Genes: ECs1410 or ECs4438

127. Hydroxypyruvate reductase (NADPH) (HPYRRy), EC 1.1.1, 1.1.1.79, 1.1.1.81
   Hydroxypyruvate + H+ + NADPH -> NADP+ + (R)-Glycerate  (cytosol)
   Genes: ECs1410 or ECs4438

128. b-galactosidase (LACZ), EC 3.2.1.108, 3.2.1.23
   H2O + Lactose -> D-Glucose + D-Galactose  (cytosol)
   Genes: ECs0397

129. b-galactosidase (LACZpp), EC 3.2.1.108, 3.2.1.23
   H2O + Lactose -> D-Galactose + D-Glucose  (periplasm)
   Genes: ECs3019

130. Lyxose isomerase (LYXI), EC 5.3.1.-
   L-Lyxose -> L-Xylulose  (cytosol)
   Genes: ECs4830

131. L-xylulokinase (XYLK2), EC 2.7.1.53
   ATP + L-Xylulose -> H+ + ADP + L-Xylulose 5-phosphate  (cytosol)
   Genes: ECs0067

132. malate decarboxylating oxidoreductase (decarboxylating) (MALDDH), EC 1.1.1.83
   NAD+ + D-Malate -> NADH + Pyruvate + CO2  (cytosol)
   Genes: ECs2509

133. D-mannonate hydrolyase (MNNH), EC 4.2.1.8
   D-Mannonate -> 2-Dehydro-3-deoxy-D-gluconate + H2O  (cytosol)
   Genes: ECs5281

134. 2-Oxobutanoate formate lyase (OBTFL), EC 2.3.1, 2.3.1.54
   CoA + 2-Oxobutanoate -> Propanoyl-CoA + Formate  (cytosol)
   Genes: ((ECs0985 and ECs0986) and ECs3445) or (ECs0985 and ECs0986) or (ECs0985 and ECs3994)

135. Formyl-CoA Transferase (FORCT), EC 2.8.3.16
   Formyl-CoA + Oxalate <-> Oxalyl-CoA + Formate  (cytosol)
   Genes: ECs3254

136. Oxalyl-CoA decarboxylase (OXCDC), EC 4.1.1.8
   Oxalyl-CoA + H+ -> CO2 + Formyl-CoA  (cytosol)
   Genes: ECs3253

137. Phosphoglycolate phosphatase (PGLYCP), EC 3.1.3.18
   2-Phosphoglycolate + H2O -> Phosphate + Glycolate  (cytosol)
   Genes: ECs4227

138. Phytase (periplasm) (PHYTSpp)
   6 H2O + myo-Inositol hexakisphosphate -> myo-Inositol + 6 Phosphate  (periplasm)
   Genes: ECs1136

139. phosphomannomutase (PMANM), EC 5.4.2.8
   D-Mannose 1-phosphate <-> D-Mannose 6-phosphate  (cytosol)
   Genes: ECs2853

140. mannose 6-phosphate phosphatase (MN6PP)
   D-Mannose 6-phosphate + H2O -> D-Mannose + Phosphate  (cytosol)
   Genes: ECs0899

141. hexokinase (D-mannose:ATP) (HEX4), EC 2.7.1.1, 2.7.1.7
   D-Mannose + ATP -> H+ + ADP + D-Mannose 6-phosphate  (cytosol)

142. phosphopentomutase 2 (deoxyribose) (PPM2), EC 5.4.2.7
   2-Deoxy-D-ribose 1-phosphate <-> 2-Deoxy-D-ribose 5-phosphate  (cytosol)
   Genes: ECs5342

143. deoxyribose-phosphate aldolase (DRPA), EC 4.1.2.4
   2-Deoxy-D-ribose 5-phosphate -> Glyceraldehyde 3-phosphate + Acetaldehyde  (cytosol)
   Genes: ECs5340

144. Phenylpropanoate Dioxygenase (PPPNDO), EC 1.14.12.19
   NADH + Phenylpropanoate + O2 + H+ -> NAD+ + cis-3-(3-carboxyethyl)-3,5-cyclohexadiene-1,2-diol  (cytosol)
   Genes: ECs3404 and ECs3405 and ECs3406 and ECs3408

145. 2,3-dihydroxyphenylpropionate dehydrogenase (DHPPD), EC 1.3.1.87
   NAD+ + cis-3-(3-carboxyethyl)-3,5-cyclohexadiene-1,2-diol -> NADH + 3-(2,3-Dihydroxyphenyl)propanoate + H+  (cytosol)
   Genes: ECs3407

146. ribose 1-phosphokinase (R1PK)
   ATP + alpha-D-Ribose 1-phosphate -> H+ + D-Ribose 1,5-bisphosphate + ADP  (cytosol)

147. ribose-1,5-bisphosphokinase (R15BPK), EC 2.7.4.23
   D-Ribose 1,5-bisphosphate + ATP -> 5-Phospho-alpha-D-ribose 1-diphosphate + ADP  (cytosol)
   Genes: ECs5077

148. ribose 5-phosphate phosphatase (R5PPpp)
   H2O + alpha-D-Ribose 5-phosphate -> Phosphate + D-Ribose  (periplasm)
   Genes: ECs5037

149. L-rhamnose isomerase (RMI), EC 5.3.1.14
   L-Rhamnose <-> L-Rhamnulose  (cytosol)
   Genes: ECs4830

150. rhamnulokinase (RMK), EC 2.7.1.5
   L-Rhamnulose + ATP -> L-Rhamnulose 1-phosphate + H+ + ADP  (cytosol)
   Genes: ECs4831

151. L(+)-tartrate dehydratase (TARTD), EC 4.2.1.32
   L-tartrate -> H2O + Oxaloacetate  (cytosol)
   Genes: ECs3944 and ECs3945

152. Taurine dioxygenase (TAUDO), EC 1.14.11.17
   O2 + Taurine + 2-Oxoglutarate -> Sulfite + Aminoacetaldehyde + H+ + CO2 + Succinate  (cytosol)
   Genes: ECs0422

153. alpha,alpha-trehalase (periplasm) (TREHpp), EC 3.2.1.28
   H2O + Trehalose -> 2 D-Glucose  (periplasm)
   Genes: treA

154. UDP-N-acetyl-D-galactosamine pyrophosphohydrolase (periplasm) (UACGALPpp), EC 3.6.1.45
   UDP-N-acetyl-D-galactosamine + H2O -> N-Acetyl-D-galactosamine 1-phosphate + UMP + 2 H+  (periplasm)
   Genes: ECs0533

155. N-acetyl-D-galactosamine 1-phosphatase (periplasm) (ACGAL1PPpp), EC 3.1.3.10
   H2O + N-Acetyl-D-galactosamine 1-phosphate -> N-Acetyl-D-galactosamine + Phosphate  (periplasm)

156. UDP-N-acetyl-D-glucosamine pyrophosphohydrolase (periplasm) (UACGAMPpp), EC 3.6.1.45
   H2O + UDP-N-acetyl-D-glucosamine -> UMP + N-Acetyl-D-glucosamine 1-phosphate + 2 H+  (periplasm)
   Genes: ECs0533

157. N-acetyl-D-glucosamine 1-phosphatase (periplasm) (ACGAM1PPpp), EC 3.1.3.10
   H2O + N-Acetyl-D-glucosamine 1-phosphate -> N-Acetyl-D-glucosamine + Phosphate  (periplasm)

158. UDPgalactose pyrophosphohydrolase (UDPGALPpp), EC 3.6.1.45
   UDPgalactose + H2O -> UMP + alpha-D-Galactose 1-phosphate + 2 H+  (periplasm)
   Genes: ECs0533

159. D-galactose 1-phosphatase (GAL1PPpp), EC 3.1.3.94
   H2O + alpha-D-Galactose 1-phosphate -> Phosphate + D-Galactose  (periplasm)
   Genes: ECs1158

160. UDPglucose pyrophosphohydrolase (UDPGPpp), EC 3.6.1.45, 3.6.1.8, 3.6.1.9
   UDPglucose + H2O -> D-Glucose 1-phosphate + UMP + 2 H+  (periplasm)
   Genes: ECs0533

161. UDP-D-glucuronate pyrophosphohydrolase (periplasm) (UGLCURPpp)
   H2O + UDP-D-glucuronate -> D-Glucuronate 1-phosphate + UMP + 2 H+  (periplasm)
   Genes: ECs0533

162. Glucuronate 1-phosphate phosphatase (periplasm) (GUR1PPpp)
   D-Glucuronate 1-phosphate + H2O -> Phosphate + D-Glucuronate  (periplasm)

163. Uridine hydrolase (URIH), EC 3.2.2.3
   Uridine + H2O -> Uracil + D-Ribose  (cytosol)
   Genes: ECs3054 or ECs0690 or ECs0033

164. xylose isomerase (XYLI1), EC 5.3.1.5
   D-Xylose <-> D-Xylulose  (cytosol)
   Genes: ECs4448

165. xylulokinase (XYLK), EC 2.7.1.17
   D-Xylulose + ATP -> D-Xylulose 5-phosphate + H+ + ADP  (cytosol)
   Genes: ECs0067 or ECs4447

166. D Tagatose 1 phosphate kinase (TAG1PK)
   D-Tagatose-1-phosphate + ATP -> H+ + D-Tagatose 1,6-biphosphate + ADP  (cytosol)
   Genes: ECs2429

167. chitobiose-6-phosphate hydrolase (CHITPH)
   chitobiose-6-phosphate + H2O -> N-Acetyl-D-glucosamine + N-Acetyl-D-glucosamine 6-phosphate  (cytosol)
   Genes: ECs2440 Closed in the default model.

168. sucrose hydrolase (SUCR), EC 2.4.1.10, 2.4.1.4, 2.4.1.9
   Sucrose + H2O -> D-Glucose + D-Fructose  (cytosol)
   Genes: ECs3243

169. L-fucose isomerase (ARABDI), EC 5.3.1.3
   D-Arabinose <-> D-Ribulose  (cytosol)
   Genes: ECs3662

170. Galactosamine-6-phosphate isomerase (ACGAL6PI)
   N Acetyl D galactosamine 6 phosphate -> D-Tagatose 6-phosphate  (cytosol)
   Genes: agaI

171. gamma-glutamyl-gamma aminobutyric acid dehydrogenase (GGGABADr), EC 1.2.1.-
   NADP+ + gamma-glutamyl-gamma-butyraldehyde + H2O <-> gamma-glutamyl-gamma aminobutyric acid + 2 H+ + NADPH  (cytosol)
   Genes: ECs1877

172. gamma-glutamyl-gamma-aminobutyric acid hydrolase (GGGABAH), EC 3.5.1.94
   gamma-glutamyl-gamma aminobutyric acid + H2O -> L-Glutamate + 4-Aminobutanoate  (cytosol)
   Genes: ECs1875

173. gamma glutamyl putrescine synthase (GGPTRCS), EC 6.3.1.11
   L-Glutamate + Putrescine + ATP -> Phosphate + gamma-glutamyl-putrescine + H+ + ADP  (cytosol)
   Genes: ECs1874

174. gamma glutamyl putrescine oxidase (GGPTRCO)
   gamma-glutamyl-putrescine + O2 + H2O -> Ammonium + Hydrogen peroxide + gamma-glutamyl-gamma-butyraldehyde  (cytosol)
   Genes: ECs1878